One subsystem of modelKMX_Hemoglobin (edkerk/pcSecYeastSpecies), a genome-scale metabolic model of an organism or community that the file does not name: 21465 reactions and 269 genes (part 14 of 97).
The model file names no subsystems; reactions are grouped by the subsystem or pathway that their identifiers have in BiGG, VMH, KEGG or MetaCyc, so a group may be only a fragment of its pathway.

1796. KLMA 30485 GPI G6 OG M1 M9 cycle accumulation sec acc kar2p complex
   150 H2O[endoplasmic reticulum] + 150 ATP [endoplasmic reticulum] + KLMA_30485_GPI_G6_OG_M1_M9_misf2 [endoplasmic reticulum] => 150 H+[endoplasmic reticulum] + 150 phosphate [endoplasmic reticulum] + 150 ADP [endoplasmic reticulum] + KLMA_30485_GPI_G6_OG_M1_M9_misfolding_acc [endoplasmic reticulum]

1797. KLMA 30497 ERAD misfold sec Kar2p complex
   45 H2O[endoplasmic reticulum] + 45 ATP [endoplasmic reticulum] + KLMA_30497 [endoplasmic reticulum] => 45 H+[endoplasmic reticulum] + 45 phosphate [endoplasmic reticulum] + 45 ADP [endoplasmic reticulum] + KLMA_30497_misf [endoplasmic reticulum]

1798. KLMA 30497 cycle accumulation sec acc kar2p complex
   450 H2O[endoplasmic reticulum] + 450 ATP [endoplasmic reticulum] + KLMA_30497_misf2 [endoplasmic reticulum] => 450 H+[endoplasmic reticulum] + 450 phosphate [endoplasmic reticulum] + 450 ADP [endoplasmic reticulum] + KLMA_30497_misfolding_acc [endoplasmic reticulum]

1799. KLMA_30497_COPII_TransM_ERGL1B_sec_Sec12p_Sar1p_Sec23p_Sec24p_Bet1p_Bos1p_complex Pre budding complex forming for soluble proteins
   H2O[endoplasmic reticulum] + GTP [endoplasmic reticulum] + KLMA_30497 [endoplasmic reticulum] => H+[endoplasmic reticulum] + GDP [endoplasmic reticulum] + phosphate [endoplasmic reticulum] + KLMA_30497_COP_coated [endoplasmic reticulum]

1800. KLMA_30497_COPII_common_ERGLA_Sec12p_Sar1p_Sec23p_Sec24p_Erv29p COPII formation
   KLMA_30497_COP_coated [endoplasmic reticulum] => KLMA 30497 COP coated [cytoplasm]

1801. KLMA_30497_COPII_common_ERGLA_Ypt1p_Uso1p_bug1p_Bet3p_Bet5p_Trs20p_Trs23p_Trs31p_Trs33p COPII fusion
   H2O [cytoplasm] + GTP [cytoplasm] + KLMA 30497 COP coated [cytoplasm] => H+ [cytoplasm] + phosphate [cytoplasm] + GDP [cytoplasm] + KLMA_30497[Golgi] [Golgi]

1802. KLMA_30505_ERNG_FLI_NG_Cwh41p_complex ER Glycan trimming I
   5 H2O[endoplasmic reticulum] + KLMA_30505_G3M9 [endoplasmic reticulum] => 5 D-glucose[endoplasmic reticulum] + KLMA_30505_G2M9 [endoplasmic reticulum]

1803. KLMA_30505_ERNG_FLII_NG_Rot2p_complex ER Glycan trimming II
   5 H2O[endoplasmic reticulum] + KLMA_30505_G2M9 [endoplasmic reticulum] => 5 D-glucose[endoplasmic reticulum] + KLMA_30505_G1M9 [endoplasmic reticulum]

1804. KLMA_30505_ERNG_FLIII_NG_Rot2p_complex ER Glycan trimming III
   5 H2O[endoplasmic reticulum] + KLMA_30505_G1M9 [endoplasmic reticulum] => 5 D-glucose[endoplasmic reticulum] + KLMA_30505_M9 [endoplasmic reticulum]

1805. KLMA_30505_ERNG_FLIV_NG_Mns1p_complex ER demanosylation I
   5 H2O[endoplasmic reticulum] + KLMA_30505_M9 [endoplasmic reticulum] => 5 D-mannose [endoplasmic reticulum] + KLMA_30505_M8 [endoplasmic reticulum]

1806. KLMA_30505_M8_COPII_TransM_ERGL1B_sec_Sec12p_Sar1p_Sec23p_Sec24p_Bet1p_Bos1p_complex Pre budding complex forming for soluble proteins
   H2O[endoplasmic reticulum] + GTP [endoplasmic reticulum] + KLMA_30505_M8 [endoplasmic reticulum] => H+[endoplasmic reticulum] + GDP [endoplasmic reticulum] + phosphate [endoplasmic reticulum] + KLMA_30505_M8_COP_coated [endoplasmic reticulum]

1807. KLMA_30505_M8_COPII_common_ERGLA_Sec12p_Sar1p_Sec23p_Sec24p_Erv29p COPII formation
   KLMA_30505_M8_COP_coated [endoplasmic reticulum] => KLMA 30505 M8 COP coated [cytoplasm]

1808. KLMA_30505_M8_COPII_common_ERGLA_Ypt1p_Uso1p_bug1p_Bet3p_Bet5p_Trs20p_Trs23p_Trs31p_Trs33p COPII fusion
   H2O [cytoplasm] + GTP [cytoplasm] + KLMA 30505 M8 COP coated [cytoplasm] => H+ [cytoplasm] + phosphate [cytoplasm] + GDP [cytoplasm] + KLMA 30505 M8[Golgi] [Golgi]

1809. KLMA 30505 M9 ERAD misfold sec Kar2p complex
   14 H2O[endoplasmic reticulum] + 14 ATP [endoplasmic reticulum] + KLMA_30505_M9 [endoplasmic reticulum] => 14 H+[endoplasmic reticulum] + 14 phosphate [endoplasmic reticulum] + 14 ADP [endoplasmic reticulum] + KLMA_30505_M9_misf [endoplasmic reticulum]

1810. KLMA_30505_M9_ER demanosylation_s_ERAD3A_sec_Mns1p_complex
   5 H2O[endoplasmic reticulum] + KLMA_30505_M9_misf_G1 [endoplasmic reticulum] => 5 D-mannose [endoplasmic reticulum] + KLMA_30505_M9_misf_G2 [endoplasmic reticulum]

1811. KLMA_30505_M9_ERNG_FL_NG_Htm1p_Pdi1P complex ER demanosylation
   5 H2O[endoplasmic reticulum] + KLMA_30505_M9_misf_G2 [endoplasmic reticulum] => 5 D-mannose [endoplasmic reticulum] + KLMA_30505_M9_misf_G3 [endoplasmic reticulum]

1812. KLMA 30505 M9 cycle accumulation sec acc kar2p complex
   140 H2O[endoplasmic reticulum] + 140 ATP [endoplasmic reticulum] + KLMA_30505_M9_misf2 [endoplasmic reticulum] => 140 H+[endoplasmic reticulum] + 140 phosphate [endoplasmic reticulum] + 140 ADP [endoplasmic reticulum] + KLMA_30505_M9_misfolding_acc [endoplasmic reticulum]

1813. KLMA 30509 ERAD misfold sec Kar2p complex
   14 H2O[endoplasmic reticulum] + 14 ATP [endoplasmic reticulum] + KLMA_30509 [endoplasmic reticulum] => 14 H+[endoplasmic reticulum] + 14 phosphate [endoplasmic reticulum] + 14 ADP [endoplasmic reticulum] + KLMA_30509_misf [endoplasmic reticulum]

1814. KLMA 30509 cycle accumulation sec acc kar2p complex
   140 H2O[endoplasmic reticulum] + 140 ATP [endoplasmic reticulum] + KLMA_30509_misf2 [endoplasmic reticulum] => 140 H+[endoplasmic reticulum] + 140 phosphate [endoplasmic reticulum] + 140 ADP [endoplasmic reticulum] + KLMA_30509_misfolding_acc [endoplasmic reticulum]

1815. KLMA_30509_COPII_TransM_ERGL1B_sec_Sec12p_Sar1p_Sec23p_Sec24p_Bet1p_Bos1p_complex Pre budding complex forming for soluble proteins
   H2O[endoplasmic reticulum] + GTP [endoplasmic reticulum] + KLMA_30509 [endoplasmic reticulum] => H+[endoplasmic reticulum] + GDP [endoplasmic reticulum] + phosphate [endoplasmic reticulum] + KLMA_30509_COP_coated [endoplasmic reticulum]

1816. KLMA_30509_COPII_common_ERGLA_Sec12p_Sar1p_Sec23p_Sec24p_Erv29p COPII formation
   KLMA_30509_COP_coated [endoplasmic reticulum] => KLMA 30509 COP coated [cytoplasm]

1817. KLMA_30509_COPII_common_ERGLA_Ypt1p_Uso1p_bug1p_Bet3p_Bet5p_Trs20p_Trs23p_Trs31p_Trs33p COPII fusion
   H2O [cytoplasm] + GTP [cytoplasm] + KLMA 30509 COP coated [cytoplasm] => H+ [cytoplasm] + phosphate [cytoplasm] + GDP [cytoplasm] + KLMA_30509[Golgi] [Golgi]

1818. KLMA_30539_ERNG_FLI_NG_Cwh41p_complex ER Glycan trimming I
   6 H2O[endoplasmic reticulum] + KLMA_30539_G3M9 [endoplasmic reticulum] => 6 D-glucose[endoplasmic reticulum] + KLMA_30539_G2M9 [endoplasmic reticulum]

1819. KLMA_30539_ERNG_FLII_NG_Rot2p_complex ER Glycan trimming II
   6 H2O[endoplasmic reticulum] + KLMA_30539_G2M9 [endoplasmic reticulum] => 6 D-glucose[endoplasmic reticulum] + KLMA_30539_G1M9 [endoplasmic reticulum]

1820. KLMA_30539_ERNG_FLIII_NG_Rot2p_complex ER Glycan trimming III
   6 H2O[endoplasmic reticulum] + KLMA_30539_G1M9 [endoplasmic reticulum] => 6 D-glucose[endoplasmic reticulum] + KLMA_30539_M9 [endoplasmic reticulum]

1821. KLMA_30539_ERNG_FLIV_NG_Mns1p_complex ER demanosylation I
   6 H2O[endoplasmic reticulum] + KLMA_30539_M9 [endoplasmic reticulum] => 6 D-mannose [endoplasmic reticulum] + KLMA_30539_M8 [endoplasmic reticulum]

1822. KLMA_30539_M8_COPII_TransM_ERGL1B_sec_Sec12p_Sar1p_Sec23p_Sec24p_Bet1p_Bos1p_complex Pre budding complex forming for soluble proteins
   H2O[endoplasmic reticulum] + GTP [endoplasmic reticulum] + KLMA_30539_M8 [endoplasmic reticulum] => H+[endoplasmic reticulum] + GDP [endoplasmic reticulum] + phosphate [endoplasmic reticulum] + KLMA_30539_M8_COP_coated [endoplasmic reticulum]

1823. KLMA_30539_M8_COPII_common_ERGLA_Sec12p_Sar1p_Sec23p_Sec24p_Erv29p COPII formation
   KLMA_30539_M8_COP_coated [endoplasmic reticulum] => KLMA 30539 M8 COP coated [cytoplasm]

1824. KLMA_30539_M8_COPII_common_ERGLA_Ypt1p_Uso1p_bug1p_Bet3p_Bet5p_Trs20p_Trs23p_Trs31p_Trs33p COPII fusion
   H2O [cytoplasm] + GTP [cytoplasm] + KLMA 30539 M8 COP coated [cytoplasm] => H+ [cytoplasm] + phosphate [cytoplasm] + GDP [cytoplasm] + KLMA 30539 M8[Golgi] [Golgi]

1825. KLMA 30539 M9 ERAD misfold sec Kar2p complex
   16 H2O[endoplasmic reticulum] + 16 ATP [endoplasmic reticulum] + KLMA_30539_M9 [endoplasmic reticulum] => 16 H+[endoplasmic reticulum] + 16 phosphate [endoplasmic reticulum] + 16 ADP [endoplasmic reticulum] + KLMA_30539_M9_misf [endoplasmic reticulum]

1826. KLMA_30539_M9_ER demanosylation_s_ERAD3A_sec_Mns1p_complex
   6 H2O[endoplasmic reticulum] + KLMA_30539_M9_misf_G1 [endoplasmic reticulum] => 6 D-mannose [endoplasmic reticulum] + KLMA_30539_M9_misf_G2 [endoplasmic reticulum]

1827. KLMA_30539_M9_ERNG_FL_NG_Htm1p_Pdi1P complex ER demanosylation
   6 H2O[endoplasmic reticulum] + KLMA_30539_M9_misf_G2 [endoplasmic reticulum] => 6 D-mannose [endoplasmic reticulum] + KLMA_30539_M9_misf_G3 [endoplasmic reticulum]

1828. KLMA 30539 M9 cycle accumulation sec acc kar2p complex
   160 H2O[endoplasmic reticulum] + 160 ATP [endoplasmic reticulum] + KLMA_30539_M9_misf2 [endoplasmic reticulum] => 160 H+[endoplasmic reticulum] + 160 phosphate [endoplasmic reticulum] + 160 ADP [endoplasmic reticulum] + KLMA_30539_M9_misfolding_acc [endoplasmic reticulum]

1829. KLMA_30545_ERNG_FLI_NG_Cwh41p_complex ER Glycan trimming I
   5 H2O[endoplasmic reticulum] + KLMA_30545_G3M9 [endoplasmic reticulum] => 5 D-glucose[endoplasmic reticulum] + KLMA_30545_G2M9 [endoplasmic reticulum]

1830. KLMA_30545_ERNG_FLII_NG_Rot2p_complex ER Glycan trimming II
   5 H2O[endoplasmic reticulum] + KLMA_30545_G2M9 [endoplasmic reticulum] => 5 D-glucose[endoplasmic reticulum] + KLMA_30545_G1M9 [endoplasmic reticulum]

1831. KLMA_30545_ERNG_FLIII_NG_Rot2p_complex ER Glycan trimming III
   5 H2O[endoplasmic reticulum] + KLMA_30545_G1M9 [endoplasmic reticulum] => 5 D-glucose[endoplasmic reticulum] + KLMA_30545_M9 [endoplasmic reticulum]

1832. KLMA_30545_ERNG_FLIV_NG_Mns1p_complex ER demanosylation I
   5 H2O[endoplasmic reticulum] + KLMA_30545_M9 [endoplasmic reticulum] => 5 D-mannose [endoplasmic reticulum] + KLMA_30545_M8 [endoplasmic reticulum]

1833. KLMA_30545_M8_COPII_TransM_ERGL1B_sec_Sec12p_Sar1p_Sec23p_Sec24p_Bet1p_Bos1p_complex Pre budding complex forming for soluble proteins
   H2O[endoplasmic reticulum] + GTP [endoplasmic reticulum] + KLMA_30545_M8 [endoplasmic reticulum] => H+[endoplasmic reticulum] + GDP [endoplasmic reticulum] + phosphate [endoplasmic reticulum] + KLMA_30545_M8_COP_coated [endoplasmic reticulum]

1834. KLMA_30545_M8_COPII_common_ERGLA_Sec12p_Sar1p_Sec23p_Sec24p_Erv29p COPII formation
   KLMA_30545_M8_COP_coated [endoplasmic reticulum] => KLMA 30545 M8 COP coated [cytoplasm]

1835. KLMA_30545_M8_COPII_common_ERGLA_Ypt1p_Uso1p_bug1p_Bet3p_Bet5p_Trs20p_Trs23p_Trs31p_Trs33p COPII fusion
   H2O [cytoplasm] + GTP [cytoplasm] + KLMA 30545 M8 COP coated [cytoplasm] => H+ [cytoplasm] + phosphate [cytoplasm] + GDP [cytoplasm] + KLMA 30545 M8[Golgi] [Golgi]

1836. KLMA 30545 M9 ERAD misfold sec Kar2p complex
   10 H2O[endoplasmic reticulum] + 10 ATP [endoplasmic reticulum] + KLMA_30545_M9 [endoplasmic reticulum] => 10 H+[endoplasmic reticulum] + 10 phosphate [endoplasmic reticulum] + 10 ADP [endoplasmic reticulum] + KLMA_30545_M9_misf [endoplasmic reticulum]

1837. KLMA_30545_M9_ER demanosylation_s_ERAD3A_sec_Mns1p_complex
   5 H2O[endoplasmic reticulum] + KLMA_30545_M9_misf_G1 [endoplasmic reticulum] => 5 D-mannose [endoplasmic reticulum] + KLMA_30545_M9_misf_G2 [endoplasmic reticulum]

1838. KLMA_30545_M9_ERNG_FL_NG_Htm1p_Pdi1P complex ER demanosylation
   5 H2O[endoplasmic reticulum] + KLMA_30545_M9_misf_G2 [endoplasmic reticulum] => 5 D-mannose [endoplasmic reticulum] + KLMA_30545_M9_misf_G3 [endoplasmic reticulum]

1839. KLMA 30545 M9 cycle accumulation sec acc kar2p complex
   100 H2O[endoplasmic reticulum] + 100 ATP [endoplasmic reticulum] + KLMA_30545_M9_misf2 [endoplasmic reticulum] => 100 H+[endoplasmic reticulum] + 100 phosphate [endoplasmic reticulum] + 100 ADP [endoplasmic reticulum] + KLMA_30545_M9_misfolding_acc [endoplasmic reticulum]

1840. KLMA 30583 ERAD misfold sec Kar2p complex
   15 H2O[endoplasmic reticulum] + 15 ATP [endoplasmic reticulum] + KLMA_30583 [endoplasmic reticulum] => 15 H+[endoplasmic reticulum] + 15 phosphate [endoplasmic reticulum] + 15 ADP [endoplasmic reticulum] + KLMA_30583_misf [endoplasmic reticulum]

1841. KLMA 30583 cycle accumulation sec acc kar2p complex
   150 H2O[endoplasmic reticulum] + 150 ATP [endoplasmic reticulum] + KLMA_30583_misf2 [endoplasmic reticulum] => 150 H+[endoplasmic reticulum] + 150 phosphate [endoplasmic reticulum] + 150 ADP [endoplasmic reticulum] + KLMA_30583_misfolding_acc [endoplasmic reticulum]

1842. KLMA_30583_COPII_TransM_ERGL1B_sec_Sec12p_Sar1p_Sec23p_Sec24p_Bet1p_Bos1p_complex Pre budding complex forming for soluble proteins
   H2O[endoplasmic reticulum] + GTP [endoplasmic reticulum] + KLMA_30583 [endoplasmic reticulum] => H+[endoplasmic reticulum] + GDP [endoplasmic reticulum] + phosphate [endoplasmic reticulum] + KLMA_30583_COP_coated [endoplasmic reticulum]

1843. KLMA_30583_COPII_common_ERGLA_Sec12p_Sar1p_Sec23p_Sec24p_Erv29p COPII formation
   KLMA_30583_COP_coated [endoplasmic reticulum] => KLMA 30583 COP coated [cytoplasm]

1844. KLMA_30583_COPII_common_ERGLA_Ypt1p_Uso1p_bug1p_Bet3p_Bet5p_Trs20p_Trs23p_Trs31p_Trs33p COPII fusion
   H2O [cytoplasm] + GTP [cytoplasm] + KLMA 30583 COP coated [cytoplasm] => H+ [cytoplasm] + phosphate [cytoplasm] + GDP [cytoplasm] + KLMA_30583[Golgi] [Golgi]

1845. KLMA 30595 ERAD misfold sec Kar2p complex
   17 H2O[endoplasmic reticulum] + 17 ATP [endoplasmic reticulum] + KLMA_30595 [endoplasmic reticulum] => 17 H+[endoplasmic reticulum] + 17 phosphate [endoplasmic reticulum] + 17 ADP [endoplasmic reticulum] + KLMA_30595_misf [endoplasmic reticulum]

1846. KLMA 30595 cycle accumulation sec acc kar2p complex
   170 H2O[endoplasmic reticulum] + 170 ATP [endoplasmic reticulum] + KLMA_30595_misf2 [endoplasmic reticulum] => 170 H+[endoplasmic reticulum] + 170 phosphate [endoplasmic reticulum] + 170 ADP [endoplasmic reticulum] + KLMA_30595_misfolding_acc [endoplasmic reticulum]

1847. KLMA_30595_COPII_TransM_ERGL1B_sec_Sec12p_Sar1p_Sec23p_Sec24p_Bet1p_Bos1p_complex Pre budding complex forming for soluble proteins
   H2O[endoplasmic reticulum] + GTP [endoplasmic reticulum] + KLMA_30595 [endoplasmic reticulum] => H+[endoplasmic reticulum] + GDP [endoplasmic reticulum] + phosphate [endoplasmic reticulum] + KLMA_30595_COP_coated [endoplasmic reticulum]

1848. KLMA_30595_COPII_common_ERGLA_Sec12p_Sar1p_Sec23p_Sec24p_Erv29p COPII formation
   KLMA_30595_COP_coated [endoplasmic reticulum] => KLMA 30595 COP coated [cytoplasm]

1849. KLMA_30595_COPII_common_ERGLA_Ypt1p_Uso1p_bug1p_Bet3p_Bet5p_Trs20p_Trs23p_Trs31p_Trs33p COPII fusion
   H2O [cytoplasm] + GTP [cytoplasm] + KLMA 30595 COP coated [cytoplasm] => H+ [cytoplasm] + phosphate [cytoplasm] + GDP [cytoplasm] + KLMA_30595[Golgi] [Golgi]

1850. KLMA 30601 ERAD misfold sec Kar2p complex
   14 H2O[endoplasmic reticulum] + 14 ATP [endoplasmic reticulum] + KLMA_30601 [endoplasmic reticulum] => 14 H+[endoplasmic reticulum] + 14 phosphate [endoplasmic reticulum] + 14 ADP [endoplasmic reticulum] + KLMA_30601_misf [endoplasmic reticulum]

1851. KLMA 30601 cycle accumulation sec acc kar2p complex
   140 H2O[endoplasmic reticulum] + 140 ATP [endoplasmic reticulum] + KLMA_30601_misf2 [endoplasmic reticulum] => 140 H+[endoplasmic reticulum] + 140 phosphate [endoplasmic reticulum] + 140 ADP [endoplasmic reticulum] + KLMA_30601_misfolding_acc [endoplasmic reticulum]

1852. KLMA_30601_COPII_TransM_ERGL1B_sec_Sec12p_Sar1p_Sec23p_Sec24p_Bet1p_Bos1p_complex Pre budding complex forming for soluble proteins
   H2O[endoplasmic reticulum] + GTP [endoplasmic reticulum] + KLMA_30601 [endoplasmic reticulum] => H+[endoplasmic reticulum] + GDP [endoplasmic reticulum] + phosphate [endoplasmic reticulum] + KLMA_30601_COP_coated [endoplasmic reticulum]

1853. KLMA_30601_COPII_common_ERGLA_Sec12p_Sar1p_Sec23p_Sec24p_Erv29p COPII formation
   KLMA_30601_COP_coated [endoplasmic reticulum] => KLMA 30601 COP coated [cytoplasm]

1854. KLMA_30601_COPII_common_ERGLA_Ypt1p_Uso1p_bug1p_Bet3p_Bet5p_Trs20p_Trs23p_Trs31p_Trs33p COPII fusion
   H2O [cytoplasm] + GTP [cytoplasm] + KLMA 30601 COP coated [cytoplasm] => H+ [cytoplasm] + phosphate [cytoplasm] + GDP [cytoplasm] + KLMA_30601[Golgi] [Golgi]

1855. KLMA 30607 ERAD misfold sec Kar2p complex
   17 H2O[endoplasmic reticulum] + 17 ATP [endoplasmic reticulum] + KLMA_30607 [endoplasmic reticulum] => 17 H+[endoplasmic reticulum] + 17 phosphate [endoplasmic reticulum] + 17 ADP [endoplasmic reticulum] + KLMA_30607_misf [endoplasmic reticulum]

1856. KLMA 30607 cycle accumulation sec acc kar2p complex
   170 H2O[endoplasmic reticulum] + 170 ATP [endoplasmic reticulum] + KLMA_30607_misf2 [endoplasmic reticulum] => 170 H+[endoplasmic reticulum] + 170 phosphate [endoplasmic reticulum] + 170 ADP [endoplasmic reticulum] + KLMA_30607_misfolding_acc [endoplasmic reticulum]

1857. KLMA_30607_COPII_TransM_ERGL1B_sec_Sec12p_Sar1p_Sec23p_Sec24p_Bet1p_Bos1p_complex Pre budding complex forming for soluble proteins
   H2O[endoplasmic reticulum] + GTP [endoplasmic reticulum] + KLMA_30607 [endoplasmic reticulum] => H+[endoplasmic reticulum] + GDP [endoplasmic reticulum] + phosphate [endoplasmic reticulum] + KLMA_30607_COP_coated [endoplasmic reticulum]

1858. KLMA_30607_COPII_common_ERGLA_Sec12p_Sar1p_Sec23p_Sec24p_Erv29p COPII formation
   KLMA_30607_COP_coated [endoplasmic reticulum] => KLMA 30607 COP coated [cytoplasm]

1859. KLMA_30607_COPII_common_ERGLA_Ypt1p_Uso1p_bug1p_Bet3p_Bet5p_Trs20p_Trs23p_Trs31p_Trs33p COPII fusion
   H2O [cytoplasm] + GTP [cytoplasm] + KLMA 30607 COP coated [cytoplasm] => H+ [cytoplasm] + phosphate [cytoplasm] + GDP [cytoplasm] + KLMA_30607[Golgi] [Golgi]

1860. KLMA_30617_ERNG_FLI_NG_Cwh41p_complex ER Glycan trimming I
   2 H2O[endoplasmic reticulum] + KLMA_30617_G3M9 [endoplasmic reticulum] => 2 D-glucose[endoplasmic reticulum] + KLMA_30617_G2M9 [endoplasmic reticulum]

1861. KLMA_30617_ERNG_FLII_NG_Rot2p_complex ER Glycan trimming II
   2 H2O[endoplasmic reticulum] + KLMA_30617_G2M9 [endoplasmic reticulum] => 2 D-glucose[endoplasmic reticulum] + KLMA_30617_G1M9 [endoplasmic reticulum]

1862. KLMA_30617_ERNG_FLIII_NG_Rot2p_complex ER Glycan trimming III
   2 H2O[endoplasmic reticulum] + KLMA_30617_G1M9 [endoplasmic reticulum] => 2 D-glucose[endoplasmic reticulum] + KLMA_30617_M9 [endoplasmic reticulum]

1863. KLMA_30617_ERNG_FLIV_NG_Mns1p_complex ER demanosylation I
   2 H2O[endoplasmic reticulum] + KLMA_30617_M9 [endoplasmic reticulum] => 2 D-mannose [endoplasmic reticulum] + KLMA_30617_M8 [endoplasmic reticulum]

1864. KLMA_30617_M8_COPII_TransM_ERGL1B_sec_Sec12p_Sar1p_Sec23p_Sec24p_Bet1p_Bos1p_complex Pre budding complex forming for soluble proteins
   H2O[endoplasmic reticulum] + GTP [endoplasmic reticulum] + KLMA_30617_M8 [endoplasmic reticulum] => H+[endoplasmic reticulum] + GDP [endoplasmic reticulum] + phosphate [endoplasmic reticulum] + KLMA_30617_M8_COP_coated [endoplasmic reticulum]

1865. KLMA_30617_M8_COPII_common_ERGLA_Sec12p_Sar1p_Sec23p_Sec24p_Erv29p COPII formation
   KLMA_30617_M8_COP_coated [endoplasmic reticulum] => KLMA 30617 M8 COP coated [cytoplasm]

1866. KLMA_30617_M8_COPII_common_ERGLA_Ypt1p_Uso1p_bug1p_Bet3p_Bet5p_Trs20p_Trs23p_Trs31p_Trs33p COPII fusion
   H2O [cytoplasm] + GTP [cytoplasm] + KLMA 30617 M8 COP coated [cytoplasm] => H+ [cytoplasm] + phosphate [cytoplasm] + GDP [cytoplasm] + KLMA 30617 M8[Golgi] [Golgi]

1867. KLMA 30617 M9 ERAD misfold sec Kar2p complex
   10 H2O[endoplasmic reticulum] + 10 ATP [endoplasmic reticulum] + KLMA_30617_M9 [endoplasmic reticulum] => 10 H+[endoplasmic reticulum] + 10 phosphate [endoplasmic reticulum] + 10 ADP [endoplasmic reticulum] + KLMA_30617_M9_misf [endoplasmic reticulum]

1868. KLMA_80337_GPI_GPI transfer using sugar and lipid dispatched from misfolded GPI protein_GPIR_complex
   6-O-2-O-alpha-D-mannosyl-(1-2)-{alpha-D-mannosyl-2-O-((2-aminoethyl)phosphoryl)-(1-2)-alpha-D-mannosyl-(1-6)-2-O-((2-aminoethyl)phosphoryl)-alpha-D-mannosyl-(1-4)-alpha-D-glucosaminyl}-O-inositol-P-ceramide C (C26) [endoplasmic reticulum] + KLMA_80337 [endoplasmic reticulum] => H2O[endoplasmic reticulum] + KLMA_80337_GPI_G6 [endoplasmic reticulum]

1869. KLMA 80337 GPI G6 ERAD misfold sec Kar2p complex
   2 H2O[endoplasmic reticulum] + 2 ATP [endoplasmic reticulum] + KLMA_80337_GPI_G6 [endoplasmic reticulum] => 2 H+[endoplasmic reticulum] + 2 phosphate [endoplasmic reticulum] + 2 ADP [endoplasmic reticulum] + KLMA_80337_GPI_G6_misf [endoplasmic reticulum]

1870. KLMA_80337_GPI_G6_COPII_GPI_ERGL1C_sec_Sec12p_Sar1p_Sec23p_Sec24p_Emp24p_Erp1p_Erp2p_Erv25p_Bos1p_Bet1p_complex Pre budding complex forming for GPI-anchored proteins
   H2O[endoplasmic reticulum] + GTP [endoplasmic reticulum] + KLMA_80337_GPI_G6 [endoplasmic reticulum] => H+[endoplasmic reticulum] + GDP [endoplasmic reticulum] + phosphate [endoplasmic reticulum] + KLMA_80337_GPI_G6_GPI_G1_COP [endoplasmic reticulum]

1871. KLMA_80337_GPI_G6_COPII_GPI_ERGLB_Sec13p_Sec31p_Sec16p_Sed4p_Sec5p_Sec17p COPII formation
   KLMA_80337_GPI_G6_GPI_G1_COP [endoplasmic reticulum] => KLMA 80337 GPI G6 GPI G2 COP [cytoplasm]

1872. KLMA_80337_GPI_G6_COPII_GPI_ERGLB_Ypt1p_Uso1p_bug1p_Bet3p_Bet5p_Trs20p_Trs23p_Trs31p_Trs33p COPII fusion
   H2O [cytoplasm] + GTP [cytoplasm] + KLMA 80337 GPI G6 GPI G2 COP [cytoplasm] => H+ [cytoplasm] + phosphate [cytoplasm] + GDP [cytoplasm] + KLMA 80337 GPI G6[Golgi] [Golgi]

1873. KLMA_30617_M9_ER demanosylation_s_ERAD3A_sec_Mns1p_complex
   2 H2O[endoplasmic reticulum] + KLMA_30617_M9_misf_G1 [endoplasmic reticulum] => 2 D-mannose [endoplasmic reticulum] + KLMA_30617_M9_misf_G2 [endoplasmic reticulum]

1874. KLMA_30617_M9_ERNG_FL_NG_Htm1p_Pdi1P complex ER demanosylation
   2 H2O[endoplasmic reticulum] + KLMA_30617_M9_misf_G2 [endoplasmic reticulum] => 2 D-mannose [endoplasmic reticulum] + KLMA_30617_M9_misf_G3 [endoplasmic reticulum]

1875. KLMA 30617 M9 cycle accumulation sec acc kar2p complex
   100 H2O[endoplasmic reticulum] + 100 ATP [endoplasmic reticulum] + KLMA_30617_M9_misf2 [endoplasmic reticulum] => 100 H+[endoplasmic reticulum] + 100 phosphate [endoplasmic reticulum] + 100 ADP [endoplasmic reticulum] + KLMA_30617_M9_misfolding_acc [endoplasmic reticulum]

1876. KLMA 30728 ERAD misfold sec Kar2p complex
   14 H2O[endoplasmic reticulum] + 14 ATP [endoplasmic reticulum] + KLMA_30728 [endoplasmic reticulum] => 14 H+[endoplasmic reticulum] + 14 phosphate [endoplasmic reticulum] + 14 ADP [endoplasmic reticulum] + KLMA_30728_misf [endoplasmic reticulum]

1877. KLMA 30728 cycle accumulation sec acc kar2p complex
   140 H2O[endoplasmic reticulum] + 140 ATP [endoplasmic reticulum] + KLMA_30728_misf2 [endoplasmic reticulum] => 140 H+[endoplasmic reticulum] + 140 phosphate [endoplasmic reticulum] + 140 ADP [endoplasmic reticulum] + KLMA_30728_misfolding_acc [endoplasmic reticulum]

1878. KLMA_30728_COPII_TransM_ERGL1B_sec_Sec12p_Sar1p_Sec23p_Sec24p_Bet1p_Bos1p_complex Pre budding complex forming for soluble proteins
   H2O[endoplasmic reticulum] + GTP [endoplasmic reticulum] + KLMA_30728 [endoplasmic reticulum] => H+[endoplasmic reticulum] + GDP [endoplasmic reticulum] + phosphate [endoplasmic reticulum] + KLMA_30728_COP_coated [endoplasmic reticulum]

1879. KLMA_30728_COPII_common_ERGLA_Sec12p_Sar1p_Sec23p_Sec24p_Erv29p COPII formation
   KLMA_30728_COP_coated [endoplasmic reticulum] => KLMA 30728 COP coated [cytoplasm]

1880. KLMA_30728_COPII_common_ERGLA_Ypt1p_Uso1p_bug1p_Bet3p_Bet5p_Trs20p_Trs23p_Trs31p_Trs33p COPII fusion
   H2O [cytoplasm] + GTP [cytoplasm] + KLMA 30728 COP coated [cytoplasm] => H+ [cytoplasm] + phosphate [cytoplasm] + GDP [cytoplasm] + KLMA_30728[Golgi] [Golgi]

1881. KLMA_40003_GPI_removal of the unsaturated acyl chain at the sn-2 position of diacylglycerol to form lyso-GPI_Per1p
   H2O[endoplasmic reticulum] + KLMA_40003_GPI_G2 [endoplasmic reticulum] => oleate [endoplasmic reticulum] + KLMA_40003_GPI_G3 [endoplasmic reticulum]

1882. KLMA_40003_GPI_C26 saturated acyl chain is transferred to the sn-2 position_Gup1p
   hexacosanoyl-CoA [endoplasmic reticulum] + KLMA_40003_GPI_G3 [endoplasmic reticulum] => H+[endoplasmic reticulum] + coenzyme A[endoplasmic reticulum] + KLMA_40003_GPI_G4 [endoplasmic reticulum]

1883. KLMA_40003_GPI_the lipid moiety is further changed to ceramide consisting of PHS with a hydroxy-C26 fatty acid_Cwh43p_Gpi7p_Mcd4p_complex
   ceramide-3(C26) [endoplasmic reticulum] + KLMA_40003_GPI_G4 [endoplasmic reticulum] => 1,2-diacyl-sn-glycerol[endoplasmic reticulum] + KLMA_40003_GPI_G5 [endoplasmic reticulum]

1884. KLMA_40003_GPI_removes a PEtN on the second mannose_Ted1p
   H2O[endoplasmic reticulum] + KLMA_40003_GPI_G5 [endoplasmic reticulum] => O-phosphoethanolamine [endoplasmic reticulum] + KLMA_40003_GPI_G6 [endoplasmic reticulum]

1885. KLMA_40003_GPI_G6_OG_M1_M9_ER demanosylation_s_ERAD3A_sec_Mns1p_complex
   11 H2O[endoplasmic reticulum] + KLMA_40003_GPI_G6_OG_M1_M9_misf_G1 [endoplasmic reticulum] => 11 D-mannose [endoplasmic reticulum] + KLMA_40003_GPI_G6_OG_M1_M9_misf_G2 [endoplasmic reticulum]

1886. KLMA_40003_GPI_G6_OG_M1_M9_ERNG_FL_NG_Htm1p_Pdi1P complex ER demanosylation
   11 H2O[endoplasmic reticulum] + KLMA_40003_GPI_G6_OG_M1_M9_misf_G2 [endoplasmic reticulum] => 11 D-mannose [endoplasmic reticulum] + KLMA_40003_GPI_G6_OG_M1_M9_misf_G3 [endoplasmic reticulum]

1887. KLMA 40003 GPI G6 OG M1 M9 GPImisfoldII
   H2O[endoplasmic reticulum] + KLMA_40003_GPI_G6_OG_M1_M9_misf_G3 [endoplasmic reticulum] => 6-O-2-O-alpha-D-mannosyl-(1-2)-{alpha-D-mannosyl-2-O-((2-aminoethyl)phosphoryl)-(1-2)-alpha-D-mannosyl-(1-6)-2-O-((2-aminoethyl)phosphoryl)-alpha-D-mannosyl-(1-4)-alpha-D-glucosaminyl}-O-inositol-P-ceramide C (C26) [endoplasmic reticulum] + KLMA_40003_GPI_G6_OG_M1_M9_misf_G4 [endoplasmic reticulum]

1888. KLMA_50394_GPI_GPI transfer using sugar and lipid dispatched from misfolded GPI protein_GPIR_complex
   6-O-2-O-alpha-D-mannosyl-(1-2)-{alpha-D-mannosyl-2-O-((2-aminoethyl)phosphoryl)-(1-2)-alpha-D-mannosyl-(1-6)-2-O-((2-aminoethyl)phosphoryl)-alpha-D-mannosyl-(1-4)-alpha-D-glucosaminyl}-O-inositol-P-ceramide C (C26) [endoplasmic reticulum] + KLMA_50394 [endoplasmic reticulum] => H2O[endoplasmic reticulum] + KLMA_50394_GPI_G6 [endoplasmic reticulum]

1889. KLMA_50394_GPI_G6_ERNG_NG_OSTC_complex ER N-glycosylation
   Glucose(3)Mannose(9)GlucoseNAc(2)-PP-dolichol [endoplasmic reticulum] + KLMA_50394_GPI_G6 [endoplasmic reticulum] => dolichyl phosphate[endoplasmic reticulum] + KLMA_50394_GPI_G6_G3M9 [endoplasmic reticulum]

1890. KLMA_50394_GPI_G6_ERNG_FLI_NG_Cwh41p_complex ER Glycan trimming I
   H2O[endoplasmic reticulum] + KLMA_50394_GPI_G6_G3M9 [endoplasmic reticulum] => D-glucose[endoplasmic reticulum] + KLMA_50394_GPI_G6_G2M9 [endoplasmic reticulum]

1891. KLMA_50394_GPI_G6_ERNG_FLII_NG_Rot2p_complex ER Glycan trimming II
   H2O[endoplasmic reticulum] + KLMA_50394_GPI_G6_G2M9 [endoplasmic reticulum] => D-glucose[endoplasmic reticulum] + KLMA_50394_GPI_G6_G1M9 [endoplasmic reticulum]

1892. KLMA_50394_GPI_G6_ERNG_FLIII_NG_Rot2p_complex ER Glycan trimming III
   H2O[endoplasmic reticulum] + KLMA_50394_GPI_G6_G1M9 [endoplasmic reticulum] => D-glucose[endoplasmic reticulum] + KLMA_50394_GPI_G6_M9 [endoplasmic reticulum]

1893. KLMA_50394_GPI_G6_ERNG_FLIV_NG_Mns1p_complex ER demanosylation I
   H2O[endoplasmic reticulum] + KLMA_50394_GPI_G6_M9 [endoplasmic reticulum] => D-mannose [endoplasmic reticulum] + KLMA_50394_GPI_G6_M8 [endoplasmic reticulum]

1894. KLMA_50394_GPI_G6_M8_COPII_GPI_ERGL1C_sec_Sec12p_Sar1p_Sec23p_Sec24p_Emp24p_Erp1p_Erp2p_Erv25p_Bos1p_Bet1p_complex Pre budding complex forming for GPI-anchored proteins
   H2O[endoplasmic reticulum] + GTP [endoplasmic reticulum] + KLMA_50394_GPI_G6_M8 [endoplasmic reticulum] => H+[endoplasmic reticulum] + GDP [endoplasmic reticulum] + phosphate [endoplasmic reticulum] + KLMA_50394_GPI_G6_M8_GPI_G1_COP [endoplasmic reticulum]

1895. KLMA_50394_GPI_G6_M8_COPII_GPI_ERGLB_Sec13p_Sec31p_Sec16p_Sed4p_Sec5p_Sec17p COPII formation
   KLMA_50394_GPI_G6_M8_GPI_G1_COP [endoplasmic reticulum] => KLMA 50394 GPI G6 M8 GPI G2 COP [cytoplasm]

1896. KLMA_50394_GPI_G6_M8_COPII_GPI_ERGLB_Ypt1p_Uso1p_bug1p_Bet3p_Bet5p_Trs20p_Trs23p_Trs31p_Trs33p COPII fusion
   H2O [cytoplasm] + GTP [cytoplasm] + KLMA 50394 GPI G6 M8 GPI G2 COP [cytoplasm] => H+ [cytoplasm] + phosphate [cytoplasm] + GDP [cytoplasm] + KLMA 50394 GPI G6 M8[Golgi] [Golgi]

1897. KLMA 50394 GPI G6 M9 ERAD misfold sec Kar2p complex
   4 H2O[endoplasmic reticulum] + 4 ATP [endoplasmic reticulum] + KLMA_50394_GPI_G6_M9 [endoplasmic reticulum] => 4 H+[endoplasmic reticulum] + 4 phosphate [endoplasmic reticulum] + 4 ADP [endoplasmic reticulum] + KLMA_50394_GPI_G6_M9_misf [endoplasmic reticulum]

1898. KLMA 40003 GPI G6 OG M1 M9 cycle accumulation sec acc kar2p complex
   120 H2O[endoplasmic reticulum] + 120 ATP [endoplasmic reticulum] + KLMA_40003_GPI_G6_OG_M1_M9_misf2 [endoplasmic reticulum] => 120 H+[endoplasmic reticulum] + 120 phosphate [endoplasmic reticulum] + 120 ADP [endoplasmic reticulum] + KLMA_40003_GPI_G6_OG_M1_M9_misfolding_acc [endoplasmic reticulum]

1899. KLMA 40006 ERAD misfold sec Kar2p complex
   13 H2O[endoplasmic reticulum] + 13 ATP [endoplasmic reticulum] + KLMA_40006 [endoplasmic reticulum] => 13 H+[endoplasmic reticulum] + 13 phosphate [endoplasmic reticulum] + 13 ADP [endoplasmic reticulum] + KLMA_40006_misf [endoplasmic reticulum]

1900. KLMA 40006 cycle accumulation sec acc kar2p complex
   130 H2O[endoplasmic reticulum] + 130 ATP [endoplasmic reticulum] + KLMA_40006_misf2 [endoplasmic reticulum] => 130 H+[endoplasmic reticulum] + 130 phosphate [endoplasmic reticulum] + 130 ADP [endoplasmic reticulum] + KLMA_40006_misfolding_acc [endoplasmic reticulum]

1901. KLMA_40006_COPII_TransM_ERGL1B_sec_Sec12p_Sar1p_Sec23p_Sec24p_Bet1p_Bos1p_complex Pre budding complex forming for soluble proteins
   H2O[endoplasmic reticulum] + GTP [endoplasmic reticulum] + KLMA_40006 [endoplasmic reticulum] => H+[endoplasmic reticulum] + GDP [endoplasmic reticulum] + phosphate [endoplasmic reticulum] + KLMA_40006_COP_coated [endoplasmic reticulum]

1902. KLMA_40006_COPII_common_ERGLA_Sec12p_Sar1p_Sec23p_Sec24p_Erv29p COPII formation
   KLMA_40006_COP_coated [endoplasmic reticulum] => KLMA 40006 COP coated [cytoplasm]

1903. KLMA_40006_COPII_common_ERGLA_Ypt1p_Uso1p_bug1p_Bet3p_Bet5p_Trs20p_Trs23p_Trs31p_Trs33p COPII fusion
   H2O [cytoplasm] + GTP [cytoplasm] + KLMA 40006 COP coated [cytoplasm] => H+ [cytoplasm] + phosphate [cytoplasm] + GDP [cytoplasm] + KLMA_40006[Golgi] [Golgi]

1904. KLMA_40009_ERNG_FLI_NG_Cwh41p_complex ER Glycan trimming I
   2 H2O[endoplasmic reticulum] + KLMA_40009_G3M9 [endoplasmic reticulum] => 2 D-glucose[endoplasmic reticulum] + KLMA_40009_G2M9 [endoplasmic reticulum]

1905. KLMA_40009_ERNG_FLII_NG_Rot2p_complex ER Glycan trimming II
   2 H2O[endoplasmic reticulum] + KLMA_40009_G2M9 [endoplasmic reticulum] => 2 D-glucose[endoplasmic reticulum] + KLMA_40009_G1M9 [endoplasmic reticulum]

1906. KLMA_40009_ERNG_FLIII_NG_Rot2p_complex ER Glycan trimming III
   2 H2O[endoplasmic reticulum] + KLMA_40009_G1M9 [endoplasmic reticulum] => 2 D-glucose[endoplasmic reticulum] + KLMA_40009_M9 [endoplasmic reticulum]

1907. KLMA_40009_ERNG_FLIV_NG_Mns1p_complex ER demanosylation I
   2 H2O[endoplasmic reticulum] + KLMA_40009_M9 [endoplasmic reticulum] => 2 D-mannose [endoplasmic reticulum] + KLMA_40009_M8 [endoplasmic reticulum]

1908. KLMA_40009_M8_COPII_TransM_ERGL1B_sec_Sec12p_Sar1p_Sec23p_Sec24p_Bet1p_Bos1p_complex Pre budding complex forming for soluble proteins
   H2O[endoplasmic reticulum] + GTP [endoplasmic reticulum] + KLMA_40009_M8 [endoplasmic reticulum] => H+[endoplasmic reticulum] + GDP [endoplasmic reticulum] + phosphate [endoplasmic reticulum] + KLMA_40009_M8_COP_coated [endoplasmic reticulum]

1909. KLMA_40009_M8_COPII_common_ERGLA_Sec12p_Sar1p_Sec23p_Sec24p_Erv29p COPII formation
   KLMA_40009_M8_COP_coated [endoplasmic reticulum] => KLMA 40009 M8 COP coated [cytoplasm]

1910. KLMA_40009_M8_COPII_common_ERGLA_Ypt1p_Uso1p_bug1p_Bet3p_Bet5p_Trs20p_Trs23p_Trs31p_Trs33p COPII fusion
   H2O [cytoplasm] + GTP [cytoplasm] + KLMA 40009 M8 COP coated [cytoplasm] => H+ [cytoplasm] + phosphate [cytoplasm] + GDP [cytoplasm] + KLMA 40009 M8[Golgi] [Golgi]

1911. KLMA 40009 M9 ERAD misfold sec Kar2p complex
   17 H2O[endoplasmic reticulum] + 17 ATP [endoplasmic reticulum] + KLMA_40009_M9 [endoplasmic reticulum] => 17 H+[endoplasmic reticulum] + 17 phosphate [endoplasmic reticulum] + 17 ADP [endoplasmic reticulum] + KLMA_40009_M9_misf [endoplasmic reticulum]

1912. KLMA_40009_M9_ER demanosylation_s_ERAD3A_sec_Mns1p_complex
   2 H2O[endoplasmic reticulum] + KLMA_40009_M9_misf_G1 [endoplasmic reticulum] => 2 D-mannose [endoplasmic reticulum] + KLMA_40009_M9_misf_G2 [endoplasmic reticulum]

1913. KLMA_40009_M9_ERNG_FL_NG_Htm1p_Pdi1P complex ER demanosylation
   2 H2O[endoplasmic reticulum] + KLMA_40009_M9_misf_G2 [endoplasmic reticulum] => 2 D-mannose [endoplasmic reticulum] + KLMA_40009_M9_misf_G3 [endoplasmic reticulum]

1914. KLMA 40009 M9 cycle accumulation sec acc kar2p complex
   170 H2O[endoplasmic reticulum] + 170 ATP [endoplasmic reticulum] + KLMA_40009_M9_misf2 [endoplasmic reticulum] => 170 H+[endoplasmic reticulum] + 170 phosphate [endoplasmic reticulum] + 170 ADP [endoplasmic reticulum] + KLMA_40009_M9_misfolding_acc [endoplasmic reticulum]

1915. KLMA_40019_ERNG_FLI_NG_Cwh41p_complex ER Glycan trimming I
   6 H2O[endoplasmic reticulum] + KLMA_40019_G3M9 [endoplasmic reticulum] => 6 D-glucose[endoplasmic reticulum] + KLMA_40019_G2M9 [endoplasmic reticulum]

1916. KLMA_40019_ERNG_FLII_NG_Rot2p_complex ER Glycan trimming II
   6 H2O[endoplasmic reticulum] + KLMA_40019_G2M9 [endoplasmic reticulum] => 6 D-glucose[endoplasmic reticulum] + KLMA_40019_G1M9 [endoplasmic reticulum]

1917. KLMA_40019_ERNG_FLIII_NG_Rot2p_complex ER Glycan trimming III
   6 H2O[endoplasmic reticulum] + KLMA_40019_G1M9 [endoplasmic reticulum] => 6 D-glucose[endoplasmic reticulum] + KLMA_40019_M9 [endoplasmic reticulum]

1918. KLMA_40019_ERNG_FLIV_NG_Mns1p_complex ER demanosylation I
   6 H2O[endoplasmic reticulum] + KLMA_40019_M9 [endoplasmic reticulum] => 6 D-mannose [endoplasmic reticulum] + KLMA_40019_M8 [endoplasmic reticulum]

1919. KLMA_40019_M8_COPII_TransM_ERGL1B_sec_Sec12p_Sar1p_Sec23p_Sec24p_Bet1p_Bos1p_complex Pre budding complex forming for soluble proteins
   H2O[endoplasmic reticulum] + GTP [endoplasmic reticulum] + KLMA_40019_M8 [endoplasmic reticulum] => H+[endoplasmic reticulum] + GDP [endoplasmic reticulum] + phosphate [endoplasmic reticulum] + KLMA_40019_M8_COP_coated [endoplasmic reticulum]

1920. KLMA_40019_M8_COPII_common_ERGLA_Sec12p_Sar1p_Sec23p_Sec24p_Erv29p COPII formation
   KLMA_40019_M8_COP_coated [endoplasmic reticulum] => KLMA 40019 M8 COP coated [cytoplasm]

1921. KLMA_40019_M8_COPII_common_ERGLA_Ypt1p_Uso1p_bug1p_Bet3p_Bet5p_Trs20p_Trs23p_Trs31p_Trs33p COPII fusion
   H2O [cytoplasm] + GTP [cytoplasm] + KLMA 40019 M8 COP coated [cytoplasm] => H+ [cytoplasm] + phosphate [cytoplasm] + GDP [cytoplasm] + KLMA 40019 M8[Golgi] [Golgi]

1922. KLMA 40019 M9 ERAD misfold sec Kar2p complex
   14 H2O[endoplasmic reticulum] + 14 ATP [endoplasmic reticulum] + KLMA_40019_M9 [endoplasmic reticulum] => 14 H+[endoplasmic reticulum] + 14 phosphate [endoplasmic reticulum] + 14 ADP [endoplasmic reticulum] + KLMA_40019_M9_misf [endoplasmic reticulum]

1923. KLMA_40019_M9_ER demanosylation_s_ERAD3A_sec_Mns1p_complex
   6 H2O[endoplasmic reticulum] + KLMA_40019_M9_misf_G1 [endoplasmic reticulum] => 6 D-mannose [endoplasmic reticulum] + KLMA_40019_M9_misf_G2 [endoplasmic reticulum]

1924. KLMA_40019_M9_ERNG_FL_NG_Htm1p_Pdi1P complex ER demanosylation
   6 H2O[endoplasmic reticulum] + KLMA_40019_M9_misf_G2 [endoplasmic reticulum] => 6 D-mannose [endoplasmic reticulum] + KLMA_40019_M9_misf_G3 [endoplasmic reticulum]

1925. KLMA 40019 M9 cycle accumulation sec acc kar2p complex
   140 H2O[endoplasmic reticulum] + 140 ATP [endoplasmic reticulum] + KLMA_40019_M9_misf2 [endoplasmic reticulum] => 140 H+[endoplasmic reticulum] + 140 phosphate [endoplasmic reticulum] + 140 ADP [endoplasmic reticulum] + KLMA_40019_M9_misfolding_acc [endoplasmic reticulum]

1926. KLMA_40070_GPI_removal of the unsaturated acyl chain at the sn-2 position of diacylglycerol to form lyso-GPI_Per1p
   H2O[endoplasmic reticulum] + KLMA_40070_GPI_G2 [endoplasmic reticulum] => oleate [endoplasmic reticulum] + KLMA_40070_GPI_G3 [endoplasmic reticulum]

1927. KLMA_40070_GPI_C26 saturated acyl chain is transferred to the sn-2 position_Gup1p
   hexacosanoyl-CoA [endoplasmic reticulum] + KLMA_40070_GPI_G3 [endoplasmic reticulum] => H+[endoplasmic reticulum] + coenzyme A[endoplasmic reticulum] + KLMA_40070_GPI_G4 [endoplasmic reticulum]

1928. KLMA_40070_GPI_the lipid moiety is further changed to ceramide consisting of PHS with a hydroxy-C26 fatty acid_Cwh43p_Gpi7p_Mcd4p_complex
   ceramide-3(C26) [endoplasmic reticulum] + KLMA_40070_GPI_G4 [endoplasmic reticulum] => 1,2-diacyl-sn-glycerol[endoplasmic reticulum] + KLMA_40070_GPI_G5 [endoplasmic reticulum]

1929. KLMA_40070_GPI_removes a PEtN on the second mannose_Ted1p
   H2O[endoplasmic reticulum] + KLMA_40070_GPI_G5 [endoplasmic reticulum] => O-phosphoethanolamine [endoplasmic reticulum] + KLMA_40070_GPI_G6 [endoplasmic reticulum]

1930. KLMA_40070_GPI_G6_M9_ER demanosylation_s_ERAD3A_sec_Mns1p_complex
   4 H2O[endoplasmic reticulum] + KLMA_40070_GPI_G6_M9_misf_G1 [endoplasmic reticulum] => 4 D-mannose [endoplasmic reticulum] + KLMA_40070_GPI_G6_M9_misf_G2 [endoplasmic reticulum]

1931. KLMA_40070_GPI_G6_M9_ERNG_FL_NG_Htm1p_Pdi1P complex ER demanosylation
   4 H2O[endoplasmic reticulum] + KLMA_40070_GPI_G6_M9_misf_G2 [endoplasmic reticulum] => 4 D-mannose [endoplasmic reticulum] + KLMA_40070_GPI_G6_M9_misf_G3 [endoplasmic reticulum]

Subsystem: Transport